One subsystem of AGORA2 Pseudomonas fluorescens R124, a genome-scale metabolic model of Pseudomonas fluorescens R124, version 2.01: 3 reactions and 2 genes.
Reactions are grouped by the subsystem they have in other AGORA2 strains.

1. Dimethylallyltranstransferase, EC 2.5.1.1
   Dimethylallyl diphosphate + Isopentenyl diphosphate => Geranyl diphosphate + Diphosphate  (cytoplasm)
   Genes: unknown genes and I1A_RS24255

2. Geranyltranstransferase, EC 2.5.1.10
   Geranyl diphosphate + Isopentenyl diphosphate => Farnesyl diphosphate + Diphosphate  (cytoplasm)
   Genes: unknown genes and I1A_RS24255 and unknown gene

3. Farnesyltranstransferase (Trans, Trans, Cis-Geranylgeranyl Diphosphate-Generating), EC 2.5.1.-
   Farnesyl diphosphate + Isopentenyl diphosphate => Diphosphate + trans,trans,cis-Geranylgeranyl diphosphate  (cytoplasm)
   Genes: I1A_RS05465

Genes: I1A_RS24255, I1A_RS05465

Subsystem: Cholesterol metabolism